One subsystem of AGORA2 Streptococcus parauberis NCFD 2020, a genome-scale metabolic model of Streptococcus parauberis NCFD 2020, version 2.01: 14 reactions and 13 genes.

- ATP + NAD+ -> ADP + H+ + NADP+ in the cytosol. NAD Kinase (EC 2.7.1.23), encoded by SPB_RS02380.
- dTTP + NAD+ -> dTDP + H+ + NADP+ in the cytosol. NAD kinase (dTTP) (EC 2.7.1.23), encoded by SPB_RS02380.
- ATP + H+ + NMN -> NAD+ + Diphosphate in the cytosol. nicotinamide-nucleotide adenylyltransferase (EC 2.7.7.1, 2.7.7.18), encoded by SPB_RS07680.
- ADP + H+ + NMN -> ATP + N-Ribosylnicotinamide in the cytosol. NMN phosphatase (EC 3.1.3.2), encoded by SPB_RS03080.
- phosphate + N-Ribosylnicotinamide <-> H+ + Nicotinamide + alpha-D-Ribose 1-phosphate in the cytosol. Purine-Nucleoside Phosphorylase (EC 2.4.2.-, 2.4.2.1), encoded by (SPB_RS03710 or deoD) or SPB_RS03710 or (deoD or SPB_RS03710).
- H2O + Nicotinamide -> Nicotinate + Ammonium in the cytosol. nicotinamidase (EC 3.5.1.19), encoded by SPB_RS06120.
- H+ + Nicotinate + 5-Phospho-alpha-D-ribose 1-diphosphate -> Nicotinate D-ribonucleotide + Diphosphate in the cytosol. NAPRTase (EC 2.4.2.11), encoded by SPB_RS05610 or SPB_RS05610.
- ATP + H+ + Nicotinate D-ribonucleotide -> Deamino-NAD+ + Diphosphate in the cytosol. Nicotinate-Nucleotide Adenylyltransferase (EC 2.7.7.1, 2.7.7.18), encoded by 873447.3.1549_4.peg.
- ATP + Deamino-NAD+ + Ammonium -> AMP + H+ + NAD+ + Diphosphate in the cytosol. NAD synthase (nh3) (EC 6.3.1.5, 6.3.5.1), encoded by 873447.3.1132.peg.
- ATP + Deamino-NAD+ + L-glutamine + H2O -> AMP + L-glutamate + H+ + NAD+ + Diphosphate in the cytosol. NAD Synthase (Glutamine-Hydrolysing) (EC 6.3.5.1), encoded by SPB_RS09730.
- 5,6-Dimethylbenzimidazole + Nicotinate D-ribonucleotide -> N1-(5-Phospho-alpha-D-ribosyl)-5,6-dimethylbenzimidazole + H+ + Nicotinate in the cytosol. Nicotinate-nucleotide dimethylbenzimidazole phosphoribosyltransferase (EC 2.4.2.21), no gene assigned.
- H+ + Nicotinate + alpha-D-Ribose 1-phosphate <-> Nicotinate D-ribonucleoside + phosphate in the cytosol. nucleotide phosphatase (EC 2.4.2.1), encoded by (SPB_RS03710 or deoD) or (deoD or SPB_RS03710).
- H2O + Nicotinate D-ribonucleotide -> Nicotinate D-ribonucleoside + phosphate in the cytosol. Nicotinate D-Ribonucleotide Phosphohydrolase (EC 3.1.3.-, 3.1.3.5), encoded by SPB_RS01695.
- Hydrogen peroxide + H+ + NADH -> 2 H2O + NAD+ in the cytosol. NADH peroxidase, encoded by (nox or SPB_RS05710 or SPB_RS05710) or (SPB_RS05710 or SPB_RS05710 or nox).

Subsystem: NAD metabolism